Path2Models BMID000000140333: Pyruvate metabolism
Organism: Phycisphaera mikurensis (strain NBRC 102666 / KCTC 22515 / FYK2301M01)
27 reactions and 32 genes.
The model assigns no subsystems; reactions are grouped by the KEGG pathway of their KEGG reaction, so a group may be only a fragment of its pathway. Arrows are two-way because the pipeline did not curate directions.

- H(+) + malonyl-CoA(5-) + ADP + phosphate ⇌ acetyl-CoA(4-) + ATP + bicarbonate in the intracellular. Acetyl-CoA:carbon-dioxide ligase (ADP-forming) (EC 6.4.1.2), encoded by PSMK_05800 or PSMK_10710 or PSMK_21030 or PSMK_21040.
- dihydrolipoylprotein + acetyl-CoA(4-) ⇌ CoA + [Dihydrolipoyllysine-residue acetyltransferase] S-acetyldihydrolipoyllysine in the intracellular. acetyl-CoA:enzyme N6-(dihydrolipoyl)lysine S-acetyltransferase (EC 2.3.1.12), encoded by PSMK_12640 or PSMK_00250 or PSMK_00290 or PSMK_03020 or PSMK_08090.
- H(+) + [Dihydrolipoyllysine-residue acetyltransferase] S-acetyldihydrolipoyllysine + Thiamine diphosphate ⇌ 2-Hydroxyethyl-ThPP + Enzyme N6-(lipoyl)lysine in the intracellular. R03270 (EC 1.2.4.1), encoded by PSMK_00250 or PSMK_00290 or PSMK_03020 or PSMK_08090 or PSMK_12640.
- H(+) + H(+) + pyruvate + Thiamine diphosphate ⇌ CO(2) + 2-Hydroxyethyl-ThPP in the intracellular. pyruvate:thiamin diphosphate acetaldehydetransferase (decarboxylating) (EC 1.2.4.1, 2.2.1.6, 4.1.1.1), encoded by PSMK_00250 or PSMK_00290 or PSMK_18950 or PSMK_22900 or PSMK_03020 or PSMK_08090 or PSMK_12640.
- CO(2) + ADP + phosphoenolpyruvate ⇌ ATP + oxaloacetate in the intracellular. ATP:oxaloacetate carboxy-lyase (transphosphorylating;phosphoenolpyruvate-forming) (EC 4.1.1.49), encoded by PSMK_26370 or PSMK_06220.
- H(+) + NADH(2-) + oxaloacetate ⇌ NAD(+) + (S)-malate in the intracellular. (S)-malate:NAD+ oxidoreductase (EC 1.1.1.299, 1.1.1.37, 1.1.1.38), encoded by PSMK_18250.
- H2O + fumarate(2-) ⇌ (S)-malate in the intracellular. (S)-malate hydro-lyase (fumarate-forming) (EC 4.2.1.2), encoded by PSMK_15330.
- H(+) + oxaloacetate + NADPH ⇌ NADP(+) + (S)-malate in the intracellular. (S)-malate:NADP+ oxidoreductase (EC 1.1.1.299, 1.1.1.82), encoded by PSMK_18250.
- H(+) + NADH(2-) + Enzyme N6-(lipoyl)lysine ⇌ dihydrolipoylprotein + NAD(+) in the intracellular. enzyme N6-(dihydrolipoyl)lysine:NAD+ oxidoreductase (EC 1.8.1.4), encoded by PSMK_03020 or PSMK_08090 or PSMK_03390 or PSMK_18090 or PSMK_18610 or PSMK_31640 or PSMK_10410 or PSMK_00250 or PSMK_00290 or PSMK_12640.
- H2O + methylglyoxal + NAD(+) ⇌ 2 H(+) + NADH(2-) + pyruvate in the intracellular. pyruvaldehyde:NAD+ oxidoreductase (EC 1.2.1.22, 1.2.1.23, 1.2.1.8), encoded by PSMK_25480.
- H(+) + NADH(2-) + pyruvate ⇌ (R)-lactate + NAD(+) in the intracellular. (R)-Lactate:NAD+ oxidoreductase (EC 1.1.1.28), encoded by PSMK_29920.
- H2O + (S)-lactaldehyde + NAD(+) ⇌ 2 H(+) + NADH(2-) + (S)-lactate in the intracellular. (S)-lactaldehyde:NAD+ oxidoreductase (EC 1.2.1.-, 1.2.1.21, 1.2.1.22), encoded by PSMK_25480.
- pyruvate + ATP ⇌ H(+) + ADP + phosphoenolpyruvate in the intracellular. ATP:pyruvate 2-O-phosphotransferase (EC 2.7.1.40), encoded by PSMK_25520 or PSMK_10720.
- H(+) + oxaloacetate + phosphate ⇌ CO(2) + H2O + phosphoenolpyruvate in the intracellular. phosphate:oxaloacetate carboxy-lyase (adding phosphate;phosphoenolpyruvate-forming) (EC 4.1.1.31), encoded by PSMK_06220 or PSMK_26370.
- H(+) + CO(2) + reduced ferredoxin + acetyl-CoA(4-) ⇌ CoA + oxidized ferredoxin + pyruvate in the intracellular. pyruvate:ferredoxin 2-oxidoreductase (CoA-acetylating) (EC 1.2.7.-, 1.2.7.1), encoded by PSMK_00250 or PSMK_00290 or PSMK_03020 or PSMK_08090 or PSMK_12640.
- pyruvate + ATP + phosphate ⇌ H(+) + diphosphate(3-) + AMP + phosphoenolpyruvate in the intracellular. ATP:pyruvate,phosphate phosphotransferase (EC 2.7.9.1), encoded by PSMK_09590.
- pyruvate + ribonucleoside triphosphate ⇌ ribonucleoside diphosphate + phosphoenolpyruvate in the intracellular. NTP:pyruvate O2-phosphotransferase (EC 2.7.1.40), encoded by PSMK_25520.
- H(+) + oxaloacetate + GTP ⇌ CO(2) + GDP(2-) + phosphoenolpyruvate in the intracellular. GTP:oxaloacetate carboxy-lyase (adding GTP;phosphoenolpyruvate-forming) (EC 4.1.1.32), encoded by PSMK_06220 or PSMK_26370.
- H(+) + CO(2) + phosphoenolpyruvate + IDP ⇌ ITP(3-) + oxaloacetate in the intracellular. ITP:oxaloacetate carboxy-lyase (adding ITP; phosphoenolpyruvate-forming) (EC 4.1.1.32, 4.1.1.49), encoded by PSMK_06220 or PSMK_26370.
- H2O + pyruvate + ATP ⇌ 2 H(+) + AMP + phosphoenolpyruvate + phosphate in the intracellular. ATP:pyruvate,water phosphotransferase (EC 2.7.9.2), encoded by PSMK_25520.
- H(+) + acetate + ATP ⇌ diphosphate(3-) + acetyl AMP in the intracellular. ATP:acetate adenylyltransferase (EC 6.2.1.1), encoded by PSMK_22510.
- H(+) + AMP + acetyl-CoA(4-) ⇌ CoA + acetyl AMP in the intracellular. acetyl adenylate:CoA acetyltransferase (EC 6.2.1.1), encoded by PSMK_22510.
- CoA + pyruvate ⇌ acetyl-CoA(4-) + formate in the intracellular. Acetyl-CoA:formate C-acetyltransferase (EC 1.97.1.4, 2.3.1.54), encoded by PSMK_00250 or PSMK_00290 or PSMK_03020 or PSMK_08090 or PSMK_12640.
- H2O + acetyl-CoA(4-) + 3-methyl-2-oxobutanoate ⇌ H(+) + CoA + (2S)-2-isopropylmalate(2-) in the intracellular. acetyl-CoA:3-methyl-2-oxobutanoate C-acetyltransferase (thioester-hydrolysing, carboxymethyl-forming) (EC 2.3.3.13, 4.1.3.12), encoded by PSMK_24180 or PSMK_26540.
- CoA + acetate + ATP ⇌ acetyl-CoA(4-) + ADP + phosphate in the intracellular. Acetate:CoA ligase (ADP-forming) (EC 6.2.1.13), encoded by PSMK_22510.
- H2O + acetyl phosphate(2-) ⇌ H(+) + acetate + phosphate in the intracellular. Acetyl phosphate phosphohydrolase (EC 3.6.1.7), encoded by PSMK_30800.
- succinate(2-) + Ubiquinone ⇌ Ubiquinol + fumarate(2-) in the intracellular. Succinate:ubiquinone oxidoreductase (EC 1.3.5.1), encoded by PSMK_15250 or PSMK_21100 or PSMK_21110.